Glyoxylate Metabolism in an organism or community that the file does not name
Subsystem of ST32125_grampos_2022gapclosed (jeremymchacon/comets_protocols), a genome-scale metabolic model of an organism or community that the file does not name. It holds 4 reactions and 4 genes.
The model file names no subsystems; reactions are grouped by the subsystem or pathway that their identifiers have in BiGG, VMH, KEGG or MetaCyc, so a group may be only a fragment of its pathway.

- 2 Glyoxylate + H+ → 2-Hydroxy-3-oxopropanoate + CO2 in the cytosol. Glyoxalate carboligase (EC 4.1.1.47), encoded by G_ST2767724735 or ST2767728266.
- ATP + (R)-Glycerate → 3-Phospho-D-glycerate + ADP + H+ in the cytosol. Glycerate kinase (EC 2.7.1.31), encoded by ST2767724556.
- Glyoxylate + H+ + NADH → Glycolate + NAD+ in the cytosol. Glycolate dehydrogenase (NAD) (EC 1.1.1.79), encoded by ST2767724337.
- ATP + CoA + Oxalate → AMP + Oxalyl-CoA + Diphosphate in the cytosol. OXACOAL (EC 6.2.1.8), no gene assigned.